A KEGG organism pathway
Organism: Staphylococcus aureus subsp. aureus 11819-97 (CA-MRSA) (Prokaryotes > Bacteria > Bacilli > Staphylococcus)
Derived from the reference map by orthology, which does not show that the pathway is active here.

Reactions:
- L-Asparaginyl-tRNA(Asn) => L-Aspartyl-tRNA(Asn). L-Asparaginyl-tRNA(Asn) + L-Glutamate + Orthophosphate + ADP <=> L-Aspartyl-tRNA(Asn) + L-Glutamine + ATP + H2O (R04212, EC 6.3.5.6). Catalysed by aspartyl-tRNA(Asn)/glutamyl-tRNA(Gln) amidotransferase subunit A: gatA (MS7_1935); aspartyl-tRNA(Asn)/glutamyl-tRNA(Gln) amidotransferase subunit B: gatB (MS7_1934); aspartyl-tRNA(Asn)/glutamyl-tRNA(Gln) amidotransferase subunit C: gatC (MS7_1936).
- L-Glutamate => L-Glutamyl-tRNA(Gln). ATP + L-Glutamate + tRNA(Gln) <=> AMP + Diphosphate + L-Glutamyl-tRNA(Gln) (R03651, EC 6.1.1.24). Catalysed by nondiscriminating glutamyl-tRNA synthetase: gltX (MS7_0517).
- Glutaminyl-tRNA => L-Glutamyl-tRNA(Gln). Glutaminyl-tRNA + L-Glutamate + Orthophosphate + ADP <=> L-Glutamyl-tRNA(Gln) + L-Glutamine + ATP + H2O (R03905, EC 6.3.5.7). Catalysed by aspartyl-tRNA(Asn)/glutamyl-tRNA(Gln) amidotransferase subunit A: gatA; aspartyl-tRNA(Asn)/glutamyl-tRNA(Gln) amidotransferase subunit B: gatB; aspartyl-tRNA(Asn)/glutamyl-tRNA(Gln) amidotransferase subunit C: gatC.
- L-Glutamate => L-Glutamyl-tRNA(Glu). tRNA(Glu) + L-Glutamate + ATP <=> L-Glutamyl-tRNA(Glu) + Diphosphate + AMP (R05578, EC 6.1.1.24). Catalysed by nondiscriminating glutamyl-tRNA synthetase: gltX.

Other genes on the map:
- MS7_0503: tRNA-Ala [K14218]
- MS7_1882: tRNA-Ala [K14218]
- MS7_1893: tRNA-Ala [K14218]
- MS7_0501: tRNA-Arg [K14219]
- MS7_0818: tRNA-Arg [K14219]
- MS7_1129: tRNA-Arg [K14219]
- MS7_1884: tRNA-Arg [K14219]
- MS7_0982: tRNA-Asn [K14220]
- MS7_1830: tRNA-Asn [K14220]
- MS7_2185: tRNA-Asn [K14220]
- MS7_0019: tRNA-Asp [K14221]
- MS7_1834: tRNA-Asp [K14221]
- MS7_1875: tRNA-Asp [K14221]
- MS7_1878: tRNA-Asp [K14221]
- MS7_1868: tRNA-Cys [K14222]
- MS7_1869: tRNA-Gln [K14223]
- MS7_2181: tRNA-Gln [K14223]
- MS7_0018: tRNA-Glu [K14224]
- MS7_1829: tRNA-Glu [K14224]
- MS7_2184: tRNA-Glu [K14224]
- MS7_0499: tRNA-Gly [K14225]
- MS7_1831: tRNA-Gly [K14225]
- MS7_1866: pseudogene [K14225]
- MS7_1867: tRNA-Gly [K14225]
- MS7_1886: tRNA-Gly [K14225]
- MS7_2077: tRNA-Gly [K14225]
- MS7_1832: tRNA-His [K14226]
- MS7_1870: tRNA-His [K14226]
- MS7_1894: tRNA-Ile [K14227]
- MS7_0500: tRNA-Leu [K14228]
- MS7_1865: tRNA-Leu [K14228]
- MS7_1885: tRNA-Leu [K14228]
- MS7_1887: tRNA-Leu [K14228]
- MS7_2078: tRNA-Leu [K14228]
- MS7_0498: tRNA-Lys [K14229]
- MS7_1888: tRNA-Lys [K14229]
- MS7_2180: tRNA-Lys [K14229]
- MS7_1835: tRNA-Met [K14230]
- MS7_1876: tRNA-Met [K14230]
- MS7_1880: tRNA-Met [K14230]
- MS7_1881: tRNA-Met [K14230]
- MS7_1833: tRNA-Phe [K14231]
- MS7_1874: tRNA-Phe [K14231]
- MS7_0502: tRNA-Pro [K14232]
- MS7_1883: tRNA-Pro [K14232]
- MS7_0447: tRNA-Ser [K14233]
- MS7_0981: tRNA-Ser [K14233]
- MS7_1828: tRNA-Ser [K14233]
- MS7_1877: tRNA-Ser [K14233]
- MS7_1879: tRNA-Ser [K14233]
- MS7_0497: tRNA-Thr [K14234]
- MS7_1873: tRNA-Thr [K14234]
- MS7_1889: tRNA-Thr [K14234]
- MS7_1871: tRNA-Trp [K14235]
- MS7_1872: tRNA-Tyr [K14236]
- MS7_2182: tRNA-Tyr [K14236]
- MS7_0496: tRNA-Val [K14237]
- MS7_1890: tRNA-Val [K14237]
- MS7_2183: tRNA-Val [K14237]

Compounds on the reference map, across all species:
L-Glutamate; Glycine; L-Alanine; L-Lysine; L-Aspartate; L-Arginine; L-Glutamine; L-Serine; L-Methionine; L-Tryptophan; L-Phenylalanine; L-Tyrosine; L-Cysteine; Tetrahydrofolate; L-Leucine; L-Histidine; L-Proline; L-Asparagine; L-Valine; L-Threonine; 10-Formyltetrahydrofolate; L-Isoleucine; L-Alanyl-tRNA; O-Phospho-L-serine; L-Lysyl-tRNA; L-Leucyl-tRNA; L-Arginyl-tRNA(Arg); Glutaminyl-tRNA; Glycyl-tRNA(Gly); L-Methionyl-tRNA; L-Seryl-tRNA(Ser); L-Valyl-tRNA(Val); L-Prolyl-tRNA(Pro); L-Tyrosyl-tRNA(Tyr); L-Aspartyl-tRNA(Asp); L-Glutamyl-tRNA(Glu); L-Histidyl-tRNA(His); L-Threonyl-tRNA(Thr); L-Cysteinyl-tRNA(Cys); L-Isoleucyl-tRNA(Ile); N-Formylmethionyl-tRNA; L-Asparaginyl-tRNA(Asn); L-Phenylalanyl-tRNA(Phe); L-Tryptophanyl-tRNA(Trp); L-Glutamyl-tRNA(Gln); L-Aspartyl-tRNA(Asn); L-Seryl-tRNA(Sec); L-Selenocysteinyl-tRNA(Sec); L-Pyrrolysine; O-Phosphoseryl-tRNA(Sec); O-Phosphoseryl-tRNA(Cys); L-Pyrrolysyl-tRNA(Pyl)

This pathway is Aminoacyl-tRNA biosynthesis - Staphylococcus aureus subsp. aureus 11819-97 (CA-MRSA).
KEGG pathway suz00970
Class: Genetic Information Processing > Translation
